Pathway: Glycine, serine and threonine metabolism - Chlamydia trachomatis RC-L2(s)/3
KEGG pathway ctrw00260
Organism: Chlamydia trachomatis RC-L2(s)/3 (Prokaryotes > Bacteria > Chlamydiota > Chlamydia)
Derived from the reference map by orthology, which does not show that the pathway is active here.
Class: Metabolism > Amino acid metabolism

## Reactions
  L-Aspartate => 4-Phospho-L-aspartate. ATP + L-Aspartate <=> ADP + 4-Phospho-L-aspartate (R00480, EC 2.7.2.4). Catalysed by aspartate kinase: CTRC3_01920.
  4-Phospho-L-aspartate => L-Aspartate 4-semialdehyde. L-Aspartate 4-semialdehyde + Orthophosphate + NADP+ <=> 4-Phospho-L-aspartate + NADPH + H+ (R02291, EC 1.2.1.11). Catalysed by aspartate-semialdehyde dehydrogenase: CTRC3_01925.
  Glycine <=> L-Serine. 5,10-Methylenetetrahydrofolate + Glycine + H2O <=> Tetrahydrofolate + L-Serine (R00945, EC 2.1.2.1). Catalysed by glycine hydroxymethyltransferase: CTRC3_02285.
  Dihydrolipoylprotein => Lipoylprotein. Dihydrolipoylprotein + NAD+ <=> Lipoylprotein + NADH + H+ (R03815, EC 1.8.1.4). Catalysed by dihydrolipoyl dehydrogenase: CTRC3_02960.
  L-Serine => Phosphatidylserine. CDP-diacylglycerol + L-Serine <=> CMP + Phosphatidylserine (R01800, EC 2.7.8.8). Catalysed by CDP-diacylglycerol---serine O-phosphatidyltransferase: CTRC3_04440.
  L-Serine => L-Tryptophan. L-Serine + Indoleglycerol phosphate <=> L-Tryptophan + D-Glyceraldehyde 3-phosphate + H2O (R02722, EC 4.2.1.20). Catalysed by tryptophan synthase alpha chain: CTRC3_00910; tryptophan synthase beta chain: CTRC3_00905.
  2-Phospho-D-glycerate <=> 3-Phospho-D-glycerate (R01518, EC 5.4.2.11). Catalysed by 2,3-bisphosphoglycerate-dependent phosphoglycerate mutase: CTRC3_03855.

## Other genes on the map
  CTRC3_01470: glycine cleavage system protein H [K02437]
